2-Acyl-sn-glycero-3-phosphoglycerol (N-C14:0) metabolism (SMP0677958)

Organism: Salmonella enterica
Category: Metabolite Pathway / Metabolic
Propagated by homology from SMP0653532

Summary:
The metabolism of 1-Acyl-sn-glycero-3-phosphoethanolamine compounds represents a tightly coordinated sequence of biosynthetic and degradative processes that connect lipid metabolism with central carbon pathways such as glycolysis. The pathway typically begins with the formation of glycerol 3-phosphate, generated through the NADPH-dependent reduction of dihydroxyacetone phosphate (DHAP) by glycerol-3-phosphate dehydrogenase, linking the lipid pathway to glycolytic intermediates. This glycerol 3-phosphate then serves as a foundational scaffold for phospholipid biosynthesis. In the first acylation step, glycerol-3-phosphate acyltransferase transfers an acyl group from a corresponding acyl-CoA (such as lauroyl-, myristoyl-, or palmitoyl-CoA) to the sn-1 position, producing a lysophosphatidic acid (LysoPA) species. A second acyl chain, typically unsaturated, is added at the sn-2 position by 1-acylglycerol-3-phosphate O-acyltransferase, forming a fully acylated phosphatidic acid (PA). This PA is then activated by CDP-diglyceride synthetase using cytidine triphosphate (CTP) to yield CDP-diacylglycerol (CDP-DG), a key intermediate in the biosynthesis of phospholipids. Through the action of phosphatidylserine synthase, L-serine is incorporated to form phosphatidylserine (PS), which is subsequently decarboxylated by phosphatidylserine decarboxylase to produce phosphatidylethanolamine (PE). This PE can then undergo N-acylation of its ethanolamine headgroup, catalyzed by phospholipase A1, which transfers an additional acyl group (often saturated) from an acyl-CoA to form 1-Acyl-sn-glycero-3-phosphoethanolamine (N-acyl-PE). At this point, the N-acyl-PE molecule may function as a membrane-associated signaling or structural lipid. However, it can also be routed back into central metabolism. Glycerophosphoryl diester phosphodiesterase hydrolyzes the compound to yield 1-acyl-sn-glycerol 3-phosphate, ethanolamine, and a proton. The liberated ethanolamine is further catabolized by ethanolamine ammonia-lyase, which converts it into acetaldehyde and ammonia. Acetaldehyde is then oxidized by acetaldehyde dehydrogenase in the presence of NAD⁺ and Coenzyme A to form acetyl-CoA, a core metabolic intermediate that feeds directly into the TCA cycle or glycolysis via the acetyl-CoA.